One subsystem of 98672.5 (emmamglass/ProbioticsAndWomensHealth), a genome-scale metabolic model of Arthrobacter luteolus: 3 reactions and 6 genes.
The model file names no subsystems; reactions are grouped by the subsystem or pathway that their identifiers have in BiGG, VMH, KEGG or MetaCyc, so a group may be only a fragment of its pathway.
Gene identifiers with a prefix, such as acry:AC20117_18450, appear to be sequence matches in KEGG and can belong to other species.

- O2 + Myristoyl-CoA → H2O2 + (2E)-Tetradecenoyl-CoA in the cytosol. Acyl-Coa Oxidase (EC 1.3.3.6), encoded by acry:AC20117_18450 or stro:STRMOE7_04680 or cdo:CDOO_09020 or artp:E5206_10395.
- Palmitoyl-CoA + O2 → (2E)-Hexadecenoyl-CoA + H2O2 in the cytosol. Acyl-Coa Oxidase (EC 1.3.3.6), encoded by acry:AC20117_18450 or stro:STRMOE7_04680 or cdo:CDOO_09020 or artp:E5206_10395 or gau:GAU_0440.
- Hexanoyl-CoA + O2 → (2E)-Hexenoyl-CoA + H2O2 in the cytosol. Acyl-Coa Oxidase (EC 1.3.3.6), encoded by acry:AC20117_18450 or stro:STRMOE7_04680 or fnu:FN1424 or cdo:CDOO_09020 or artp:E5206_10395.

Genes: acry:AC20117_18450, stro:STRMOE7_04680, cdo:CDOO_09020, artp:E5206_10395, gau:GAU_0440, fnu:FN1424

Subsystem: fatty acid beta-oxidation II (peroxisome)